One subsystem of m9-EX_fru_e:1.32Context_Model (extrevaro/e-merlin), a genome-scale metabolic model of Pseudomonas putida KT2440: 21 reactions and 19 genes.
The model file names no subsystems; reactions are grouped by the subsystem or pathway that their identifiers have in BiGG, VMH, KEGG or MetaCyc, so a group may be only a fragment of its pathway.

reaction | equation | compartment | EC | gene rule | PMID
Aspartate carbamoyltransferase | L-Aspartate + Carbamoyl phosphate -> N-Carbamoyl-L-aspartate + H+ + Phosphate | cytosol | 2.1.3.2 | PP_4998 and PP_4999 | -
Dihydroorotase | (S)-Dihydroorotate + H2O <-> N-Carbamoyl-L-aspartate + H+ | cytosol | 3.5.2.3 | PP_1086 | -
CTP synthase (glutamine) | ATP C10H12N5O13P3 + L-Glutamine + H2O + UTP C9H11N2O15P3 -> ADP C10H12N5O10P2 + CTP C9H12N3O14P3 + L-Glutamate + 2 H+ + Phosphate | cytosol | 6.3.4.2 | PP_1610 | -
Dihydoorotic acid dehydrogenase (quinone8) | (S)-Dihydroorotate + Ubiquinone-8 -> Orotate C5H3N2O4 + Ubiquinol-8 | cytosol | - | PP_2095 | -
Orotate phosphoribosyltransferase | Orotidine 5'-phosphate + Diphosphate <-> Orotate C5H3N2O4 + 5-Phospho-alpha-D-ribose 1-diphosphate | cytosol | 2.4.2.10 | PP_5291 | -
Glutamine phosphoribosyldiphosphate amidotransferase | L-Glutamine + H2O + 5-Phospho-alpha-D-ribose 1-diphosphate -> L-Glutamate + Diphosphate + 5-Phospho-beta-D-ribosylamine | cytosol | 2.4.2.14 | PP_2000 | -
Phosphoribosylglycinamide formyltransferase | 10-Formyltetrahydrofolate + N1-(5-Phospho-D-ribosyl)glycinamide <-> N2-Formyl-N1-(5-phospho-D-ribosyl)glycinamide + H+ + 5,6,7,8-Tetrahydrofolate | cytosol | 2.1.2.2 | PP_1664 | -
Phosphoribosylformylglycinamidine synthase | ATP C10H12N5O13P3 + N2-Formyl-N1-(5-phospho-D-ribosyl)glycinamide + L-Glutamine + H2O -> ADP C10H12N5O10P2 + 2-(Formamido)-N1-(5-phospho-D-ribosyl)acetamidine + L-Glutamate + H+ + Phosphate | cytosol | 6.3.5.3 | PP_1037 | -
Phosphoribosylaminoimidazole synthase | ATP C10H12N5O13P3 + 2-(Formamido)-N1-(5-phospho-D-ribosyl)acetamidine -> ADP C10H12N5O10P2 + 5-amino-1-(5-phospho-D-ribosyl)imidazole + 2 H+ + Phosphate | cytosol | 6.3.3.1 | PP_1665 | -
Phosphoribosylaminoimidazole carboxylase | 5-amino-1-(5-phospho-D-ribosyl)imidazole + ATP C10H12N5O13P3 + Bicarbonate -> 5-phosphoribosyl-5-carboxyaminoimidazole + ADP C10H12N5O10P2 + H+ + Phosphate | cytosol | 6.3.4.18 | PP_5335 | -
Phosphoribosylaminoimidazole carboxylase (mutase rxn) | 5-amino-1-(5-phospho-D-ribosyl)imidazole-4-carboxylate <-> 5-phosphoribosyl-5-carboxyaminoimidazole | cytosol | 5.4.99.18 | PP_5336 | -
Phosphoribosylaminoimidazolecarboxamide formyltransferase | 10-Formyltetrahydrofolate + 5-Amino-1-(5-Phospho-D-ribosyl)imidazole-4-carboxamide <-> 5-Formamido-1-(5-phospho-D-ribosyl)imidazole-4-carboxamide + 5,6,7,8-Tetrahydrofolate | cytosol | 2.1.2.3 | PP_4822 | -
IMP cyclohydrolase | H2O + IMP C10H11N4O8P <-> 5-Formamido-1-(5-phospho-D-ribosyl)imidazole-4-carboxamide | cytosol | 2.1.2.3, 3.5.4.10 | PP_4822 | -
IMP dehydrogenase | H2O + IMP C10H11N4O8P + NAD+ -> H+ + NADH + Xanthosine 5'-phosphate | cytosol | 1.1.1.205 | PP_1031 | -
GMP synthase | ATP C10H12N5O13P3 + L-Glutamine + H2O + Xanthosine 5'-phosphate -> AMP C10H12N5O7P + L-Glutamate + GMP C10H12N5O8P + 2 H+ + Diphosphate | cytosol | 6.3.5.2 | PP_1032 | -
Orotidine-5'-phosphate decarboxylase | H+ + Orotidine 5'-phosphate -> CO2 + UMP C9H11N2O9P | cytosol | 4.1.1.23 | PP_1815 | -
Phosphoribosylaminoimidazolesuccinocarboxamide synthase | 5-amino-1-(5-phospho-D-ribosyl)imidazole-4-carboxylate + L-Aspartate + ATP C10H12N5O13P3 -> (S)-2-[5-Amino-1-(5-phospho-D-ribosyl)imidazole-4-carboxamido]succinate + ADP C10H12N5O10P2 + H+ + Phosphate | cytosol | 6.3.2.6 | PP_1240 | -
Adenylosuccinate lyase | (S)-2-[5-Amino-1-(5-phospho-D-ribosyl)imidazole-4-carboxamido]succinate <-> 5-Amino-1-(5-Phospho-D-ribosyl)imidazole-4-carboxamide + Fumarate | cytosol | 4.3.2.2 | PP_4016 | -
Fumarate dependent DHORD | (S)-Dihydroorotate + Fumarate -> Orotate C5H3N2O4 + Succinate | cytosol | 1.3.98.1 | PP_2095 | -
Adenylsuccinate lyase | N6-(1,2-Dicarboxyethyl)-AMP <-> AMP C10H12N5O7P + Fumarate | cytosol | 4.3.2.2 | PP_4016 | -
Adenylosuccinate synthase | L-Aspartate + GTP C10H12N5O14P3 + IMP C10H11N4O8P -> N6-(1,2-Dicarboxyethyl)-AMP + GDP C10H12N5O11P2 + 2 H+ + Phosphate | cytosol | 6.3.4.4 | PP_4889 | -

Subsystem: Purine and Pyrimidine Biosynthesis